Tuberculosis - Mycobacterium tuberculosis CTRI-2
KEGG pathway mto05152
Organism: Mycobacterium tuberculosis CTRI-2 (Prokaryotes > Bacteria > Actinomycetota > Mycobacterium)
The steps and any description are KEGG's general ones. This genome's genes are matched to them by orthology.
Class: Human Diseases > Infectious disease: bacterial

Tuberculosis, or TB, is an infectious disease caused by Mycobacterium tuberculosis. One third of the world's population is thought to be infected with TB. About 90% of those infected result in latent infections, and about 10% of latent infections develop active diseases when their immune system is impaired due to the age, other diseases such as AIDS or exposure to immunosuppressive drugs. TB is transmitted through the air and primarily attacks the lungs, then it can spread by the circulatory system to other parts of body. Once TB bacilli have entered the host by the respiratory route and infected macrophages in the lungs, they interfere with phagosomal maturation, antigen presentation, apoptosis and host immune system to establish persistent or latent infection.

Interactions and regulation (reference wiring, genes placed by orthology):
Key: -> activation, -| inhibition, => induced expression, =| repressed expression, --- binding, -+- dissociation, ..> indirect effect, -/- lost interaction, ... state change.
MTCTRI2_3377 [sapM] -| 1-Phosphatidyl-1D-myo-inositol 3-phosphate (dephosphorylation)

Genes:
MTCTRI2_3897: hypothetical protein [K14952]
lpqH (MTCTRI2_3837): 19 kDa lipoprotein antigen precursor LPQH [K14953]
lprG (MTCTRI2_1448): lipoprotein LprG [K14954]
lprA (MTCTRI2_1301): lipoprotein LprA [K14955]
pstS3 (MTCTRI2_0952): periplasmic phosphate-binding lipoprotein PSTS3 (PBP-3) (PSTS3) (PHOS1) [K02040]
pstS2 (MTCTRI2_0956): periplasmic phosphate-binding lipoprotein PSTS2 (PBP-2) (PSTS2) [K02040]
pstS1 (MTCTRI2_0958): periplasmic phosphate-binding lipoprotein PSTS1 (PBP-1) (PSTS1) [K02040]
dnaK (MTCTRI2_0357): molecular chaperone DnaK [K04043]
groEL (MTCTRI2_3489): chaperonin GroEL [K04077; EC 5.6.1.7]
groEL (MTCTRI2_0443): chaperonin GroEL [K04077; EC 5.6.1.7]
esxA (MTCTRI2_3954): 6 kDa early secretory antigenic target ESXA (ESAT-6) [K14956]
esxH (MTCTRI2_0295): low molecular weight protein antigen 7 ESXH (10 kDa antigen) (CFP-7) (protein TB10.4) [K14956]
esxN (MTCTRI2_1824): putative ESAT-6 like protein ESXN (ESAT-6 like protein 5) [K14956]
esxT (MTCTRI2_3512): putative ESAT-6 like protein ESXT [K14956]
esxU (MTCTRI2_3513): ESAT-6 like protein ESXU [K14956]
esxW (MTCTRI2_3685): putative ESAT-6 like protein ESXW (ESAT-6 like protein 10) [K14956]
esxB (MTCTRI2_3953): 10 kDa culture filtrate antigen EsxB [K14956]
esxC (MTCTRI2_3969): ESAT-6 like protein ESXC (ESAT-6 like protein 11) [K14956]
esxD (MTCTRI2_3970): ESAT-6 like protein EsxD [K14956]
esxF (MTCTRI2_3984): hypothetical protein [K14956]
esxO (MTCTRI2_2389): putative ESAT-6 like protein ESXO (ESAT-6 like protein 6) [K14956]
esxQ (MTCTRI2_3079): Esat-6 like protein esxQ (TB12.9) (Esat-6 like protein 8) [K14956]
esxR (MTCTRI2_3081): secreted ESAT-6 like protein ESXR (TB10.3) (ESAT-6 like protein 9) [K14956]
esxS (MTCTRI2_3082): Esat-6 like protein esxS [K14956]
esxG (MTCTRI2_0294): hypothetical protein [K14956]
esxI (MTCTRI2_1064): putative ESAT-6 like protein ESXI (ESAT-6 like protein 1) [K14956]
esxJ (MTCTRI2_1065): Esat-6 like protein esxJ (Esat-6 like protein 2) [K14956]
esxP (MTCTRI2_2390): putative ESAT-6 like protein ESXP (ESAT-6 like protein 7) [K14956]
esxL (MTCTRI2_1229): putative ESAT-6 like protein ESXL (ESAT-6 like protein 4) [K14956]
esxE (MTCTRI2_3983): hypothetical protein [K14956]
MTCTRI2_2397: hypothetical protein [K14956]
esxK (MTCTRI2_1228): Esat-6 like protein esxK (Esat-6 like protein 3) [K14956]
MTCTRI2_3377: acid phosphatase [K21302; EC 3.1.3.64]
pknG (MTCTRI2_0413): serine/threonine-protein kinase PKNG (protein kinase G) (STPK G) [K14949; EC 2.7.11.1]
